AGORA 1.03 Staphylococcus intermedius ATCC 27335: genome-scale metabolic model of Staphylococcus intermedius ATCC 27335
AGORA reconstructs the metabolism of human gut microbes semi-automatically (Magnusdottir et al. 2017, PMID 27893703).

The model has 1061 reactions, 950 metabolites and 502 genes. Metabolites by compartment: cytosol 819, extracellular space 131.

Subsystems (reactions, genes):
- Transport, extracellular: 145, 77
- Exchange/demand reaction: 141, 116
- Glycerophospholipid metabolism: 129, 16
- Fatty acid synthesis: 102, 5
- Cell wall biosynthesis: 59, 21
- Nucleotide interconversion: 57, 30
- Glycolysis/gluconeogenesis: 29, 33
- Pyrimidine synthesis: 24, 17
- Methionine and cysteine metabolism: 20, 17
- Peptide metabolism: 18, 2
- Pentose phosphate pathway: 17, 15
- Pyruvate metabolism: 15, 23
- Folate metabolism: 14, 8
- NAD metabolism: 14, 9
- Starch and sucrose metabolism: 13, 11
- Pyrimidine catabolism: 13, 9
- Arginine and proline metabolism: 12, 10
- CoA synthesis: 11, 9
- Aminosugar metabolism: 11, 14
- Glycine, serine, alanine, and threonine metabolism: 11, 12
- Terpenoid backbone biosynthesis: 11, 1
- Galactose metabolism: 10, 12
- Purine synthesis: 10, 8
- Phenylalanine metabolism: 10, 9
- Fructose and mannose metabolism: 9, 8
- Lysine metabolism: 8, 4
- Propanoate metabolism: 8, 9
- Valine, leucine, and isoleucine metabolism: 8, 2
- Vitamin B12 metabolism: 7, 1
- Purine catabolism: 7, 4
- Tyrosine metabolism: 6, 11
- Alanine and aspartate metabolism: 6, 8
- Squalene and cholesterol synthesis: 6, 8
- Citric acid cycle: 6, 3
- Thiamine metabolism: 6, 7
- Vitamin B6 metabolism: 5, 3
- Ubiquinone and other terpenoid-quinone biosynthesis: 5, 0
- Vitamin B2 metabolism: 5, 5
- Nucleotide salvage pathway: 4, 4
- Glutathione metabolism: 4, 4
- Pentose and glucuronate interconversions: 4, 4
- Tryptophan metabolism: 3, 1
- Butanoate metabolism: 3, 2
- Reactions with no subsystem: 3, 9
- Cholesterol metabolism: 3, 1
- Histidine metabolism: 3, 3
- Urea cycle: 3, 2
- Lipopolysaccharide biosynthesis: 3, 4
- Glutamate metabolism: 3, 3
- Inositol phosphate metabolism: 3, 1
- Fatty acid oxidation: 2, 3
- Ascorbate and aldarate metabolism: 2, 2
- Heme synthesis: 2, 2
- Tetrahydrobiopterin metabolism: 2, 1
- Nucleotide sugar metabolism: 2, 2
- Miscellaneous: 2, 0
- Unassigned: 2, 2
- Plant polysaccharide degradation: 2, 3
- ROS detoxification: 2, 2
- Sulfur metabolism: 2, 4
- Benzoate degradation: 1, 1
- beta-Alanine metabolism: 1, 1
- Biotin metabolism: 1, 3
- tRNA Charging: 1, 1
- Biosynthesis of siderophore group nonribosomal peptides: 1, 2
- Nitrogen metabolism: 1, 1
- Glyoxylate and dicarboxylate metabolism: 1, 1
- Oxidative phosphorylation: 1, 2
- Vitamin A metabolism: 1, 4
- Carbon fixation in photosynthetic organisms: 1, 1
- Selenoamino acid metabolism: 1, 2
- Others: 1, 2
- CoA catabolism: 1, 1
- Bile acid synthesis: 1, 4

Biomass reaction biomass098: 0.0079397 10-Formyltetrahydrofolate + 0.0079397 2-Demethylmenaquinone 8 + 0.0079397 5-Methyltetrahydrofolate + 0.0079397 acyl carrier protein + 0.0018061 Peptidoglycan polymer (n subunits) + 0.0079397 Adenosylcobalamin + 0.0018061 Anteisoheptadecanoyllipoteichoic acid (n=24), linked, unsubstituted + 0.0018061 Anteisoheptadecanoyllipoteichoic acid (n=24), linked, N-acetyl-D-glucosamine + 0.0018061 Anteisoheptadecanoyllipoteichoic acid (n=24), linked, D-alanine substituted + 0.0018061 Anteisoheptadecanoyllipoteichoic acid (n=24), linked, glucose substituted + 0.26756 L-alanine + 0.0079397 S-Adenosyl-L-methionine + 0.1934 L-argininium(1+) + 0.14833 L-asparagine + 0.14833 L-aspartate(1-) + 41.2914 ATP + 0.0079397 calcium(2+) + 0.0079397 Chloride + 0.0085871 cardiolipin (tetraoctadecanoyl, n-C18:0) + 0.0085871 cardiolipin (14-methyl-hexadecanoyl, anteiso-C17) + 0.0085871 cardiolipin (15-methyl-hexadecanoyl, iso-C17) + 0.0079397 Coenzyme A + 0.0079397 Co2+ + 0.026124 CTP + 0.0079397 Cu2+ + 0.056954 L-cysteine + 0.016756 dATP + 0.010121 dCTP + 0.010121 dGTP + DNA replication + 0.016756 dTTP + 0.0079397 Flavin adenine dinucleotide oxidized + 0.0079397 Fe2+ + 0.0079397 Fe3+ + 0.26101 L-glutamine + 0.26101 L-glutamate(1-) + 0.40933 Glycine + 0.0018061 glycerol teichoic acid (n=45), linked, unsubstituted + 0.0018061 glycerol teichoic acid (n=45), linked, D-ala substituted + 0.0018061 glycerol teichoic acid (n=45), linked, glucose substituted + 0.0079397 Reduced glutathione + 0.042403 GTP + 41.257 proton + 0.081948 L-histidine + 0.0018061 Isoheptadecanoyllipoteichoic acid (n=24), linked, unsubstituted + 0.0018061 Isoheptadecanoyllipoteichoic acid (n=24), linked, N-acetyl-D-glucosamine + 0.0018061 Isoheptadecanoyllipoteichoic acid (n=24), linked, D-alanine substituted + 0.0018061 Isoheptadecanoyllipoteichoic acid (n=24), linked, glucose substituted + 0.27043 L-isoleucine + 0.0079397 potassium + 0.34746 L-leucine + 0.3237 L-lysinium(1+) + 0.1135 L-methionine + 0.0079397 magnesium + 0.0079397 Mn2+ + 0.0079397 Menaquinone 8 + 0.0079397 Nicotinamide adenine dinucleotide + 0.0079397 Nicotinamide adenine dinucleotide phosphate + 0.0085871 phosphatidylethanolamine (dioctadecanoyl, n-C18:0) + 0.0085871 Phosphatidylethanolamine (14-methyl-hexadecanoyl, anteiso-C17) + 0.0085871 Phosphatidylethanolamine (15-methyl-hexadecanoyl, iso-C17) + 0.0085871 Phosphatidylglycerol (dioctadecanoyl, n-C18:0) + 0.0085871 Phosphatidylglycerol (14-methyl-hexadecanoyl, anteiso-C17) + 0.0085871 Phosphatidylglycerol (15-methyl-hexadecanoyl, iso-C17) + 0.17619 L-phenylalanine + 0.0079397 Protoheme + 0.16103 L-proline + Protein biosynthesis + 0.0079397 Putrescine + 0.0079397 Pyridoxal 5-phosphate + 0.0079397 Ubiquinone-8 + 0.0079397 Riboflavin + RNA transcription + 0.21675 L-serine + 0.0079397 Siroheme + 0.0079397 sulfate + 0.0079397 Spermidine + 0.0018061 Stearoyllipoteichoic acid (n=24), linked, unsubstituted + 0.0018061 Stearoyllipoteichoic acid (n=24), linked, N-acetyl-D-glucosamine + 0.0018061 Stearoyllipoteichoic acid (n=24), linked, D-alanine substituted + 0.0018061 Stearoyllipoteichoic acid (n=24), linked, glucose substituted + 0.0018061 minor teichoic acid (acetylgalactosamine glucose phosphate, n=30) + 0.0079397 5,6,7,8-Tetrahydrofolate + 0.0079397 Thiamine diphosphate + 0.18684 L-threonine + 0.054496 L-tryptophan + 0.11104 L-tyrosine + 0.0018061 Undecaprenyl diphosphate + 0.028225 UTP + 0.30772 L-valine + 0.0079397 Zinc => 0.0072242 Peptidoglycan polymer (n-1 subunits) + 41.257 ADP + 0.0079397 apoprotein + Produced biomass + 0.0079397 Cobinamide + 0.0079397 5,6-Dimethylbenzimidazole + 45.354 Water + 41.2491 hydrogenphosphate + 0.1849 Diphosphate